One carbon pool by folate in Priestia filamentosa
Subsystem of KBase model GCF_000972245.3, a genome-scale metabolic model of Priestia filamentosa. It holds 7 reactions and 5 genes.
The model file names no subsystems; reactions are grouped by the subsystem or pathway that their identifiers have in BiGG, VMH, KEGG or MetaCyc, so a group may be only a fragment of its pathway.

reaction | equation | compartment | EC | gene rule | PMID
5-methyltetrahydrofolate:NADP+ oxidoreductase | NADP + 5-Methyltetrahydrofolate ⇌ NADPH + H+ + 5-10-Methylenetetrahydrofolate | cytosol | 1.5.1.20 | BEH_RS04995 | -
5,10-methylenetetrahydrofolate:NADP+ oxidoreductase | NADP + 5-10-Methylenetetrahydrofolate ⇌ NADPH + 5-10-Methenyltetrahydrofolate | cytosol | 1.5.1.5 | BEH_RS19505 | -
5,10-Methenyltetrahydrofolate 5-hydrolase(decyclizing) | H2O + 5-10-Methenyltetrahydrofolate ⇌ H+ + 10-Formyltetrahydrofolate | cytosol | 3.5.4.9 | BEH_RS19505 | -
5-methyltetrahydrofolate:NAD+ oxidoreductase | NAD + 5-Methyltetrahydrofolate ⇌ NADH + H+ + 5-10-Methylenetetrahydrofolate | cytosol | 1.5.1.20 | BEH_RS04995 | -
5-Formyltetrahydrofolate cyclo-ligase (ADP-forming) | ATP + 5-Formyltetrahydrofolate → ADP + Phosphate + 5-10-Methenyltetrahydrofolate | cytosol | 6.3.3.2 | BEH_RS19780 | -
5,6,7,8-Tetrahydrofolate:NADP+ oxidoreductase | NADP + Tetrahydrofolate ⇌ NADPH + H+ + Dihydrofolate | cytosol | 1.5.1.3 | BEH_RS06130 and BEH_RS08005 | -
Dihydrofolate:NADP+ oxidoreductase | NADP + Dihydrofolate ⇌ NADPH + H+ + Folate | cytosol | 1.5.1.3 | BEH_RS06130 and BEH_RS08005 | -